One subsystem of 1437007.3 (emmamglass/PATHGENN), a genome-scale metabolic model of Streptococcus pyogenes STAB902: 3 reactions and 3 genes.
The model file names no subsystems; reactions are grouped by the subsystem or pathway that their identifiers have in BiGG, VMH, KEGG or MetaCyc, so a group may be only a fragment of its pathway.
Identifiers like spg:SpyM3_1789 are KEGG genes, often of other species, which seem to stand in for this genome's matching genes.

1. Catechol:oxygen 2,3-oxidoreductase(decyclizing), EC 1.13.11.2
   Catechol + O2 -> 2-Hydroxymuconic semialdehyde + H+  (cytosol)
   Genes: spg:SpyM3_1789 or too:C7K38_03785

2. 2,3-dihydroxybenzenesulfonate 2,3-dioxygenase, EC 1.13.11.2
   3-Sulfocatechol + H2O + O2 -> 2-Hydroxymuconate + 2 H+ + Sulfite  (cytosol)
   Genes: spg:SpyM3_1789 or too:C7K38_03785

3. 4-oxalocrotonate tautomerase, EC 5.3.2.-, 5.3.2.6
   2-Hydroxymuconate <-> 4-Oxalocrotonate  (cytosol)
   Genes: spy:SPy_1139

Genes: spg:SpyM3_1789, too:C7K38_03785, spy:SPy_1139

Subsystem: Benzoate degradation